Path2Models BMID000000142620: D-Alanine metabolism
Organism: Listeria monocytogenes J0161
4 reactions and 5 genes.
The model assigns no subsystems; reactions are grouped by the KEGG pathway of their KEGG reaction, so a group may be only a fragment of its pathway. Arrows are two-way because the pipeline did not curate directions.

1. D-alanine:D-alanine ligase (ADP-forming), EC 6.3.2.4
   H(+) + D-alanyl-D-alanine + ADP + phosphate <-> 2 D-alanine zwitterion + ATP  (intracellular)
   Genes: LMOG_00876

2. D-Alanine:2-oxoglutarate aminotransferase, EC 2.6.1.21
   pyruvate + D-glutamate <-> D-alanine zwitterion + 2-oxoglutarate  (intracellular)
   Genes: LMOG_00069

3. alanine racemase, EC 5.1.1.1
   D-alanine zwitterion <-> L-alanine zwitterion  (intracellular)
   Genes: LMOG_00844

4. D-Alanine:poly(ribitol phosphate) ligase (AMP-forming), EC 6.1.1.13
   H(+) + diphosphate(3-) + AMP + O-D-alanyl-poly(ribitol phosphate) <-> D-alanine zwitterion + poly(ribitol phosphate) + ATP  (intracellular)
   Genes: LMOG_00753 or LMOG_00755